bg11-EX_photon_e:127.48-EX_fe2_e:6.61eminus05-EX_fe3_e:6.02eminus05-deletion_IsiA_24h_30Context_Model (extrevaro/e-merlin): Citric Acid Cycle
Organism: an organism or community that the file does not name
6 reactions and 7 genes.
The model file names no subsystems; reactions are grouped by the subsystem or pathway that their identifiers have in BiGG, VMH, KEGG or MetaCyc, so a group may be only a fragment of its pathway.

reaction | equation | compartment | EC | gene rule | PMID
FUM: Fumarase | H2O + Fumarate <=> L-Malate | cytosol | 4.2.1.2 | SGL_RS13465 | -
MDH: Malate dehydrogenase | NAD+ + L-Malate <=> H+ + NADH + Oxaloacetate | cytosol | 1.1.1.299, 1.1.1.37 | SGL_RS14885 | -
CS: Citrate synthase | H2O + Acetyl-CoA + Oxaloacetate => H+ + CoA + Citrate | cytosol | 2.3.3.1, 2.3.3.16, 2.3.3.3 | SGL_RS13790 | -
ACONT: Aconitate hydratase | Citrate <=> Isocitrate | cytosol | 4.2.1.3 | SGL_RS17360 | -
ICDHyr: Isocitrate dehydrogenase (NADP) | NADP+ + Isocitrate => NADPH + CO2 + 2-Oxoglutarate | cytosol | 1.1.1.42 | SGL_RS03210 | -
SUCOAS: Succinyl-CoA synthetase (ADP-forming) | ATP C10H12N5O13P3 + CoA + Succinate <=> ADP C10H12N5O10P2 + Phosphate + Succinyl-CoA | cytosol | 6.2.1.5 | SGL_RS03770 and SGL_RS11225 | -